One subsystem of The Consensus Genome-Scale Metabolic Model of Yeast (hongzhonglu/digital_cell_course), a genome-scale metabolic model of Saccharomyces cerevisiae S288C: 6 reactions and 3 genes.

1. H+ transport, mitochondrion-mitochondrial membrane
   H+ [mitochondrion] <=> H+ [mitochondrial membrane]
   MetaNetX MNXR100765

2. glycerol 3-phosphate transport, mitochondrion-mitochondrial membrane
   glycerol 3-phosphate [mitochondrion] <=> glycerol 3-phosphate [mitochondrial membrane]
   MetaNetX MNXR100308

3. CMP transport, mitochondrion-mitochondrial membrane
   CMP [mitochondrion] <=> CMP [mitochondrial membrane]
   Genes: RIM2
   MetaNetX MNXR96806

4. CTP transport, mitochondrion-mitochondrial membrane
   CTP [mitochondrion] <=> CTP [mitochondrial membrane]
   Genes: RIM2
   MetaNetX MNXR96946

5. phosphate transport, mitochondrion-mitochondrial membrane
   phosphate [mitochondrion] <=> phosphate [mitochondrial membrane]
   Genes: PIC2 or MIR1
   MetaNetX MNXR102871

6. diphosphate transport, mitochondrion-mitochondrial membrane
   diphosphate [mitochondrion] <=> diphosphate [mitochondrial membrane]
   MetaNetX MNXR103112

Genes: RIM2, PIC2, MIR1

Subsystem: Transport [m, mm]